One subsystem of AGORA 1.03 Clostridium viride DSM 6836, a genome-scale metabolic model of Clostridium viride DSM 6836: 5 reactions and 2 genes.

1. 1,4-beta-D-Glucan glucohydrolase, EC 3.2.1.21, 3.2.1.74
   cellobiose + H2O -> 2 D-glucose  (cytosol)
   Genes: g.240353.CDS.993

2. beta-glucosidase (methyl-alpha-D-glucoside)
   H2O + alpha-Methyl-D-glucoside <-> D-glucose + methanol  (cytosol)
   Genes: g.240353.CDS.993

3. beta-glucosidase
   H2O + beta-Methylglucoside <-> D-glucose + methanol  (cytosol)
   Genes: g.240353.CDS.993

4. 1,4-beta-D-Glucan glucohydrolase, reversible
   cellobiose + H2O <-> 2 beta D-glucose  (cytosol)
   Genes: g.240353.CDS.993

5. 3 phospho D glyceroyl phosphate alpha D glucose 1 phosphate 6 phosphotransferase
   3-Phospho-D-glyceroyl phosphate + D-Glucose 1-phosphate <-> 3-Phospho-D-glycerate + Alpha-D-Glucose 1,6-bisphosphate  (cytosol)
   Genes: g.240353.CDS.306

Genes: g.240353.CDS.993, g.240353.CDS.306

Subsystem: Starch and sucrose metabolism